iBsu1103 (opencobra/m_model_collection): Glyoxylate and dicarboxylate metabolism
Organism: an organism or community that the file does not name
15 reactions and 23 genes.
The model file names no subsystems; reactions are grouped by the subsystem or pathway that their identifiers have in BiGG, VMH, KEGG or MetaCyc, so a group may be only a fragment of its pathway.

1. Oxalate carboxy-lyase (rxn00373), EC 4.1.1.2
   Oxalate + H+ => Formate + CO2  (cytosol)
   Genes: peg.1870 [peg_DOT_1870] or peg.3330 [peg_DOT_3330]

2. Formate:NAD+ oxidoreductase (rxn00371), EC 1.17.1.9, 1.2.1.2
   NAD + Formate => NADH + CO2  (cytosol)
   Genes: peg.3678 [peg_DOT_3678]

3. glycolaldehyde:NAD+ oxidoreductase (rxn00979), EC 1.2.1.21
   NAD + H2O + Glycolaldehyde <=> NADH + Glycolate + 2 H+  (cytosol)
   Genes: peg.3888 [peg_DOT_3888] or peg.3991 [peg_DOT_3991] or peg.1936 [peg_DOT_1936] or peg.735 [peg_DOT_735] or peg.3801 [peg_DOT_3801]

4. Glycolate:NAD+ oxidoreductase (rxn00512), EC 1.1.1.26, 1.1.1.29, 1.1.99.14
   NAD + Glycolate <=> NADH + H+ + Glyoxalate  (cytosol)
   Genes: peg.3474 [peg_DOT_3474]

5. Glycolate:NADP+ oxidoreductase (rxn00324), EC 1.1.1.26, 1.1.1.79
   NADP + Glycolate <=> NADPH + Glyoxalate + H+  (cytosol)
   Genes: peg.3474 [peg_DOT_3474]

6. 4-Hydroxy-2-oxoglutarate glyoxylate-lyase (rxn00328), EC 4.1.3.16, 4.1.3.42
   4-Hydroxy-2-oxoglutarate <=> Pyruvate + Glyoxalate  (cytosol)
   Genes: peg.2215 [peg_DOT_2215]

7. (S)-2-Hydroxy-acid:oxygen 2-oxidoreductase (rxn00333), EC 1.1.3.15
   O2 + Glycolate => Glyoxalate + H2O2  (cytosol)
   Genes: peg.2871 [peg_DOT_2871] and peg.2872 [peg_DOT_2872]

8. hydrogen-peroxide:hydrogen-peroxide oxidoreductase (rxn00006), EC 1.11.1.21, 1.11.1.6
   2 H2O2 => O2 + 2 H2O  (cytosol)
   Genes: peg.3868 [peg_DOT_3868] or peg.3910 [peg_DOT_3910] or peg.881 [peg_DOT_881]

9. (R)-Glycerate:NADP+ oxidoreductase (rxn01281), EC 1.1.1.60
   Glycerate + NADP <=> NADPH + Tartronate semialdehyde + H+  (cytosol)
   Genes: peg.1398 [peg_DOT_1398]

10. (R)-Glycerate:NAD+ oxidoreductase (rxn01280), EC 1.1.1.60
   NAD + Glycerate <=> NADH + Tartronate semialdehyde + H+  (cytosol)
   Genes: peg.1398 [peg_DOT_1398]

11. tartrate dehydrogenase (rxn04143), EC 1.1.1.93
   NAD + Tartrate <=> Oxaloglycolate + NADH + H+  (cytosol)
   Genes: peg.401 [peg_DOT_401]

12. meso-Tartaric acid:NAD+ oxidoreductase (rxn01847), EC 1.1.1.93
   NAD + meso-Tartrate <=> Oxaloglycolate + NADH + H+  (cytosol)
   Genes: peg.401 [peg_DOT_401]

13. 10-Formyltetrahydrofolate amidohydrolase (rxn00691), EC 3.5.1.10
   10-Formyltetrahydrofolate + H2O => Formate + Tetrahydrofolate + H+  (cytosol)
   Genes: peg.1313 [peg_DOT_1313]

14. glycine synthase (rxn00908), EC 1.4.4.2, 1.8.1.4, 2.1.2.10
   NAD + Glycine + Tetrahydrofolate => 5-10-Methylenetetrahydrofolate + NADH + CO2 + NH3  (cytosol)
   Genes: peg.2459 [peg_DOT_2459] and peg.2460 [peg_DOT_2460] and peg.2461 [peg_DOT_2461] and peg.3285 [peg_DOT_3285]

15. 2-Phosphoglycolate phosphohydrolase (rxn00980), EC 3.1.3.18
   2-Phosphoglycolate + H2O => H+ + Glycolate + Phosphate  (cytosol)
   Genes: GROWMATCH